One subsystem of AGORA2 Escherichia coli O104 H4 str H112180280, a genome-scale metabolic model of Escherichia coli O104 H4 str H112180280, version 2.01: 7 reactions and 7 genes.

- CMP-N-acetyl-beta-neuraminate(2-) + alpha-N-acetylneuraminosyl-(2->3)-beta-D-galactosyl-(1->4)-beta-D-glucosylceramide(1-) <-> CMP + GD3 + H+ in the cytosol. CMP-N-acetylneuraminate:alpha-N-acetylneuraminyl-2,3-beta-D-galactoside alpha-2,8-N-acetylneuraminyltransferase, encoded by WP_000347235.1 or GQU_RS0203745.
- alpha-N-Acetylneuraminyl-2,3-beta-D-galactosyl-R + CMP-N-acetyl-beta-neuraminate(2-) <-> alpha-N-Acetylneuraminyl-2,8-alpha-N-acetylneuraminyl-2,3-beta-D- galactosyl-R + CMP + H+ in the cytosol. CMP-N-acetylneuraminate:alpha-N-acetylneuraminyl-2,3-beta-D-galactoside alpha-2,8-N-acetylneuraminyltransferase, encoded by WP_000347235.1 or GQU_RS0203745.
- N-acetylneuraminate + GT1b <-> GQ1 + H2O in the cytosol. Acylneuraminyl hydrolase, encoded by WP_000871517.1.
- N-acetylneuraminate + D-galactosyl-N-acylsphingosine + H+ <-> N-Acetylneuraminyl-Galactosylceramide + H2O in the cytosol. Acylneuraminyl hydrolase, encoded by WP_000871517.1.
- D-galactopyranose 1-phosphate + H2O <-> L-Galactose + phosphate in the cytosol. beta-L-galactose-1-phosphate phosphohydrolase, encoded by WP_001299673.1.
- ganglioside GM1 + H2O <-> N-Acetyl-D-galactosaminyl-1,4-beta-N-acetylneuraminyl-2,3-alpha-D- galactosyl-1,4-beta-D-glucosylceramide + D-Galactose in the cytosol. D-Galactosyl-N-acetyl-D-galactosaminyl-(N-acetylneuraminyl)-D- galactosyl-D-glucosylceramide galactohydrolase, encoded by GQU_RS0203400.
- D-Galactosyl-1,4-beta-D-glucosyl-R + UDP-D-galactose(2-) <-> D-Galactosyl-1,3-beta-D-galactosyl-1,4-beta-D-glucosyl-R + H+ + UDP in the cytosol. UDP-alpha-D-galactose:D-galactosyl-(1->4)-beta-D-glucosyl-R 3-beta-galactosyltransferase, encoded by GQU_RS0202475 or WP_000139667.1.

Subsystem: N-glycan degradation